Exchange and demand reactions in an organism or community that the file does not name
Subsystem of Bacillota_E_sp_3 (MetabioinfomicsLab/Sanguineti_2025_code), a genome-scale metabolic model of an organism or community that the file does not name. It holds 94 reactions.

Boundary reactions, extracellular space, both ways: Phosphate; Zn2+; Co2+; Ni2+; fe3; H+; Riboflavin; PAN; Ca2+; Cu2+; Fe2+; K+; Na+; Cl-; Mg; H2O; NH3; H2S; Sulfate; Mn2+; L-Tryptophan; L-Histidine; L-Serine; L-Arginine; L-Asparagine; L-Glutamine; Glycine; Chorismate; L-Cysteine; L-Isoleucine; L-Leucine; L-Lysine; L-Methionine; L-Phenylalanine; L-Proline; L-Threonine; L-Tyrosine; L-Valine; Thiamin.
Boundary reactions, extracellular space, leaves the system: Heme; Guanosine; Citrate; BIOT; Cd2+; L-Rhamnose; L-Alanine; Hg2+; Pb; NADP; NAD; D-Mannose; Folate; Cellulose-e0; D-Glucose; CO2; O2; 5-Methylthio-D-ribose; Acetate; Propionate; Urea; (R)-1,2-Propanediol; 1,2-Propanediol; Acetaldehyde; HCN; DMSO; Methyl sulfide; Ethanol; Formaldehyde; D-Glyceraldehyde; H2O2; H2; indol; Molybdate; Nitrous oxide; NO; Propanal; (CH3)3NO; MTTL; Methane; CO; Methanol; N2; hn; n-Butanol; Acetone; 1,3-Propanediol; Ornithine; Pantoate; D-Fructose; Pyruvate; L-Aspartate; L-Glutamate.
Boundary reactions, cytosol, leaves the system: p-Cresol; Biomass.